A KEGG organism pathway
Organism: Aliivibrio fischeri ES114 (Prokaryotes > Bacteria > other Gammaproteobacteria > Aliivibrio)
Genes are placed on KEGG's reference pathway by orthology. The organism may not use every step.

Reaction sequence 1
Step 1: Nitrate => Nitrite. Nitrite + Acceptor + H2O <=> Nitrate + Reduced acceptor (R00798, EC 1.7.99.-). Catalysed by nitrate reductase (cytochrome): napA (VF_1905); nitrate reductase (cytochrome), electron transfer subunit: napB (VF_1904). Alternatively: 2 Ferrocytochrome + Nitrate <=> 2 Ferricytochrome + Nitrite + H2O (R03071, EC 1.9.6.1). Catalysed by nitrate reductase (cytochrome): napA.
Step 2: Nitrite => Ammonia. Ammonia + 3 NAD+ + 2 H2O <=> Nitrite + 3 NADH + 3 H+ (R00787, EC 1.7.1.15). Catalysed by nitrite reductase (NADH) large subunit: nirB (VF_0776); nitrite reductase (NADH) small subunit: nirD (VF_0775). Alternatively: Ammonia + 2 H2O + 6 Ferricytochrome c <=> Nitrite + 6 Ferrocytochrome c + 6 H+ (R05712, EC 1.7.2.2). Catalysed by nitrite reductase (cytochrome c-552): nfrA (VF_1554).

The pathway described above: Nitrogen cycle - Aliivibrio fischeri ES114
KEGG pathway vfi01310
Class: Pathway map

Modules complete in this genome
Dissimilatory nitrate reduction, nitrate => ammonia (M00530)
